One subsystem of blankName (saracardoso/Metabolic_Models), a genome-scale metabolic model of Homo sapiens: 63 reactions and 50 genes.

reaction | equation | compartment | EC | gene rule | PMID
MAR00457 | ATP + glycerate => 3-phospho-D-glycerate + ADP + H+ | cytosol | 2.7.1.31 | GLYCTK | 16753811, 216417, 2537226, 6252205 Closed in the default model.
MAR03839 | 3-phospho-D-glycerate + NAD+ <=> 3-phosphonooxypyruvate + H+ + NADH | cytosol | 1.1.1.95 | PHGDH or UBAC2 | 14645240
MAR03841 | 3-phosphonooxypyruvate + glutamate <=> 3-phosphoserine + AKG | cytosol | 2.6.1.52 | PSAT1 | 12633500, 6089514
MAR03843 | 3-phosphoserine + H2O => Pi + serine | cytosol | 3.1.3.3 | VPS29 or PSPH | 4307821 Closed in the default model.
MAR03845 | serine + THF => 5,10-methylene-THF + glycine + H2O | cytosol | 2.1.2.1 | SHMT1 | 10762066, 6821365, 8505317 Closed in the default model.
MAR03901 | glycine + SAM => H+ + SAH + sarcosine | cytosol | 2.1.1.20 | GNMT | 9597750 Closed in the default model.
MAR04700 | formaldehyde + H+ + NADPH + sarcosine => dimethylglycine + H2O + NADP+ | cytosol | 1.5.8.4 | PDPR or DMGDH | - Closed in the default model.
MAR04582 | arginine + glycine <=> guanidinoacetate + ornithine | cytosol | 2.1.4.1 | GATM | 15465786, 9148748
Formation of Hexanoyl-Glycine | glycine + hexanoyl-CoA => CoA + H+ + Hexanoyl-Glycine | cytosol | 2.3.1.13 | GLYAT | 500826, 8283379, 22133302, 8725270 Closed in the default model.
Formation of Suberyl-Glycine | glycine + Suberyl Coenzyme A => CoA + H+ + Suberyl-Glycine | cytosol | 2.3.1.13 | GLYAT | 2775902, 947635 Closed in the default model.
MAR03883 | serine => H+ + NH3 + pyruvate | cytosol | 4.3.1.17, 4.3.1.19 | SDS or SDSL or SRR | 4433562 Closed in the default model.
MAR04198 | pyruvate + serine => alanine + hydroxypyruvate | cytosol | 2.6.1.51 | AGXT | 10347152, 6469715
MAR04200 | serine => dehydroalanine + H2O | cytosol | 4.3.1.17, 4.3.1.19 | SDS or SDSL or SRR | 4433562
MAR03974 | dehydroalanine + H2O => H+ + NH3 + pyruvate | cytosol | 4.3.1.17, 4.3.1.19 | SDS or SDSL or SRR | 15618015, 4156834 Closed in the default model.
MAR00460 | ATP + glycerate => 3-phospho-D-glycerate + ADP + H+ | mitochondria | 2.7.1.31 | GLYCTK | 16753811, 216417, 2537226, 6252205 Closed in the default model.
MAR03750 | CoA + H+ + isobutyrylglycine => glycine + isobutyryl-CoA | mitochondria | 2.3.1.13 | GLYAT or GLYATL2 or GLYATL1 | 3707752 Closed in the default model.
MAR03771 | CoA + H+ + isovalerylglycine <=> glycine + isovaleryl-CoA | mitochondria | 2.3.1.13 | GLYAT or GLYATL2 or GLYATL1 | 3707752
MAR03782 | 2-methylbutyryl-CoA + glycine <=> 2-methylbutyrylglycine + CoA + H+ | mitochondria | 2.3.1.13 | GLYAT or GLYATL2 or GLYATL1 | 3707752
MAR03847 | CoA + L-2-amino-3-oxobutanoic acid <=> acetyl-CoA + glycine | mitochondria | 2.3.1.29 | GCAT | -
Acetylation of Glycine | acetyl-CoA + glycine => CoA + H+ + Acetyl-Glycine | mitochondria | - | - | 24816252
Acetylation of Threonine | acetyl-CoA + threonine => CoA + H+ + Acetyl-Threonine | mitochondria | - | - | 24816252 Closed in the default model.
Acetylation of Homoserine | acetyl-CoA + homoserine => CoA + H+ + Acetylhomoserine | mitochondria | - | - | 24816252 Closed in the default model.
MAR03939 | 2-amino-3-oxoadipate + CoA <=> glycine + succinyl-CoA | mitochondria | 2.3.1.37 | ALAS1 or ALAS2 or CPNE7 | 7592562
MAR04742 | glycine + H+ + succinyl-CoA => 5-aminolevulinate + CO2 + CoA | mitochondria | 2.3.1.37 | ALAS1 or ALAS2 or CPNE7 | 7592562
MAR04792 | 5,10-methylene-THF + glycine + H2O <=> serine + THF | mitochondria | 2.1.2.1 | SHMT2 | 10762066, 6821365, 8505317
MAR08434 | S-aminomethyldihydrolipoamide + THF => 5,10-methylene-THF + dihydrolipoamide + H+ + NH3 | mitochondria | 1.8.1.4, 2.1.2.10 | DLD and GCSH and AMT and GLDC | -
MAR06409 | H+ + lipoamide + NADH <=> dihydrolipoamide + NAD+ | mitochondria | 1.8.1.4, 2.1.2.10 | DLD and GCSH and AMT and GLDC | 2643922
MAR08436 | S-aminomethyldihydrolipoylprotein + THF => 5,10-methylene-THF + dihydrolipoylprotein + H+ + NH3 | mitochondria | 1.8.1.4, 2.1.2.10 | DLD and GCSH and AMT and GLDC | -
MAR08437 | H+ + lipoylprotein + NADH <=> dihydrolipoylprotein + NAD+ | mitochondria | 1.8.1.4, 2.1.2.10 | DLD and GCSH and AMT and GLDC | -
MAR08433 | glycine + H+ + lipoamide => CO2 + S-aminomethyldihydrolipoamide | mitochondria | 1.8.1.4, 2.1.2.10 | DLD and GCSH and AMT and GLDC | -
MAR08435 | glycine + H+ + lipoylprotein => CO2 + S-aminomethyldihydrolipoylprotein | mitochondria | 1.4.4.2 | DLD and GCSH and AMT and GLDC | -
Formation of Propionyl-Glycine | glycine + propanoyl-CoA => CoA + H+ + Propionyl-Glycine | mitochondria | 2.3.1.13 | GLYAT | - Closed in the default model.
Formation of Tiglylglycine | glycine + tiglyl-CoA => CoA + H+ + Tiglyl Glycine | mitochondria | 2.3.1.13 | GLYAT | - Closed in the default model.
MAR03752 | FADH2 + methacrylyl-CoA <=> FAD + isobutyryl-CoA | mitochondria | 1.3.8.5 | ACADSB | -
MAR03772 | 3-methylcrotonoylglycine + CoA + H+ => 3-methylcrotonyl-CoA + glycine | mitochondria | 2.3.1.13 | GLYAT or GLYATL2 or GLYATL1 | 657530, 11406611 Closed in the default model.
MAR03770 | 3-methylcrotonyl-CoA + FADH2 => FAD + isovaleryl-CoA | mitochondria | 1.3.8.5 | ACADSB | - Closed in the default model.
MAR03784 | 2-methylbutyryl-CoA + FAD <=> FADH2 + tiglyl-CoA | mitochondria | 1.3.8.5 | ACADSB | -
MAR03849 | H2O + O2 + sarcosine => formaldehyde + glycine + H2O2 | peroxisome | 1.5.3.1, 1.5.99.1 | SARDH or PIPOX | - Closed in the default model.
MAR04789 | glycine + H2O + O2 => glyoxalate + H+ + H2O2 + NH3 | peroxisome | 1.4.3.3 | DAO | - Closed in the default model.
MAR04791 | alanine + glyoxalate => glycine + pyruvate | peroxisome | 2.6.1.44 | AGXT | - Closed in the default model.
MAR04467 | pyruvate + serine => alanine + hydroxypyruvate | peroxisome | 2.6.1.51 | AGXT | - Closed in the default model.
MAR03852 | aminoacetone + H2O + O2 => H+ + H2O2 + methylglyoxal + NH3 | cytosol | 1.4.3.21 | AOC3 | - Closed in the default model.
MAR03856 | H+ + methylglyoxal + NADH => D-lactaldehyde + NAD+ | cytosol | 1.1.1.79, 1.1.1.81 | GRHPR | -
MAR03860 | H+ + L-2-amino-3-oxobutanoic acid => aminoacetone + CO2 | mitochondria | - | - | -
MAR04199 | H2O + N-acetyl-L-alanine => acetate + alanine | cytosol | 3.5.1.14 | ABHD14A-ACY1 or ACY1 | 9518469 Closed in the default model.
MAR04584 | ATP + creatine => ADP + creatine-phosphate + H+ | cytosol | 2.7.3.2 | CKM or CKMT2 or CKB or CKMT1A or CKMT1B | - Closed in the default model.
MAR04696 | choline + NAD+ => betaine_aldehyde + H+ + NADH | cytosol | 1.1.99.1 | CHDH | -
MAR04697 | betaine_aldehyde + H2O + NAD+ => betaine + 2 H+ + NADH | cytosol | 1.2.1.8 | ALDH7A1 | 10505788, 7646513 Closed in the default model.
MAR04699 | betaine + homocysteine => dimethylglycine + methionine | cytosol | 2.1.1.5 | BHMT2 or BHMT | - Closed in the default model.
MAR04698 | betaine_aldehyde + H2O + NADP+ => betaine + 2 H+ + NADPH | cytosol | 1.2.1.8 | ALDH7A1 | 10505788, 7646513
MAR04788 | alanine + glyoxalate => glycine + pyruvate | mitochondria | 2.6.1.44 | AGXT2 or AGXT | -
MAR08439 | dimethylglycine + FAD + H2O => FADH2 + formaldehyde + sarcosine | mitochondria | 1.5.8.4 | DMGDH | - Closed in the default model.
MAR08441 | choline + FAD => betaine_aldehyde + FADH2 | mitochondria | 1.1.99.1 | CHDH | - Closed in the default model.
MAR08440 | betaine_aldehyde + H2O + NAD+ => betaine + 2 H+ + NADH | mitochondria | 1.2.1.8 | ALDH7A1 | - Closed in the default model.
MAR09718 | ATP + homoserine => ADP + H+ + O-phospho-L-homoserine | cytosol | 2.7.1.39 | - | -
MAR09486 | H2O + O-phospho-L-homoserine => Pi + threonine | cytosol | 4.2.3.1 | THNSL1 | -
MAR04284 | threonine => acetaldehyde + glycine | cytosol | - | - | - Closed in the default model.
MAR04348 | threonine => 2-oxobutyrate + H+ + NH3 | cytosol | 4.3.1.19 | SDS or SDSL | - Closed in the default model.
MAR08442 | 2-oxobutyrate + CoA + NAD+ => CO2 + NADH + propanoyl-CoA | cytosol | 1.2.7.2 | - | - Closed in the default model.
MAR05392 | 6 ATP + 6 glutamate + THF => 6 ADP + 6 H+ + 6 Pi + THF-hexaglutamate | cytosol | 6.3.2.17 | FPGS | 16859665, 2645826, 2695555, 7027025, 7142207
MAR05393 | 6 H2O + THF-hexaglutamate => 6 glutamate + THF | cytosol | 3.4.19.9 | GGH | 12909365, 16859665
MAR07702 | glyoxalate + H+ + NADPH <=> glycolate + NADP+ | cytosol | 1.1.1.79, 1.1.1.81 | GRHPR | -
MAR07703 | glycolate + O2 => glyoxalate + H2O2 | cytosol | 1.1.3.15 | HAO1 or HAO2 | - Closed in the default model.

Genes: GLYCTK, GLYAT, GLYATL2, GLYATL1, ACADSB, PHGDH, UBAC2, PSAT1, VPS29, PSPH, SHMT1, GCAT, SARDH, PIPOX, AOC3, GRHPR, SDS, SDSL, SRR, GNMT, ALAS1, ALAS2, CPNE7, AGXT, ABHD14A-ACY1, ACY1, GATM, CKM, CKMT2, CKB, CKMT1A, CKMT1B, CHDH, ALDH7A1, BHMT2, BHMT, PDPR, DMGDH, AGXT2, DAO, SHMT2, FPGS, GGH, DLD, GCSH, AMT, GLDC, HAO1, HAO2, THNSL1

Subsystem: Glycine, serine and threonine metabolism